Glutathione metabolism - Pseudomonas sp. HLS-6
KEGG pathway pshl00480
Organism: Pseudomonas sp. HLS-6
The steps and any description are KEGG's general ones. This genome's genes are matched to them by orthology.
Only part of this genome's gene assignments is listed here.
Class: Metabolism > Metabolism of other amino acids

Reactions
Cys-Gly => Glycine + L-Cysteine. Cys-Gly + H2O <=> L-Cysteine + Glycine (R00899, EC 3.4.11.2). Catalysed by aminopeptidase N: pepN (CS390_17140).
R-S-Cysteinylglycine => S-Substituted L-cysteine + Glycine. R-S-Cysteinylglycine + H2O <=> S-Substituted L-cysteine + Glycine (R04951, EC 3.4.11.2). Catalysed by aminopeptidase N: pepN.
NADP+ => NADPH. 6-Phospho-D-gluconate + NADP+ <=> D-Ribulose 5-phosphate + CO2 + NADPH + H+ (R01528, EC 1.1.1.44). Catalysed by 6-phosphogluconate dehydrogenase: gnd (CS390_13835).
